# Alanine, aspartate and glutamate metabolism - Brucella canis SVA13
KEGG pathway bcas00250
Organism: Brucella canis SVA13 (Prokaryotes > Bacteria > Alphaproteobacteria > Brucella)
Genes are placed on KEGG's reference pathway by orthology. The organism may not use every step.
Class: Metabolism > Amino acid metabolism

GABA (gamma-Aminobutyrate) shunt (module M00027, partly present)
(1) L-Glutamate => 4-Aminobutanoate. Reaction R00261. No gene is listed for this step.
(2) 4-Aminobutanoate <=> Succinate semialdehyde. 4-Aminobutanoate + Pyruvate <=> Succinate semialdehyde + L-Alanine (R10178, EC 2.6.1.96). Catalysed by 4-aminobutyrate---pyruvate transaminase: DA85_00925.
(3) Succinate semialdehyde => Succinate. Succinate semialdehyde + NAD+ + H2O <=> Succinate + NADH + H+ (R00713, EC 1.2.1.16). Catalysed by succinate-semialdehyde dehydrogenase / glutarate-semialdehyde dehydrogenase: gabD (DA85_07915), DA85_15640, DA85_12390. Alternatively: Succinate semialdehyde + NADP+ + H2O <=> Succinate + NADPH + H+ (R00714, EC 1.2.1.16, 1.2.1.79). Catalysed by succinate-semialdehyde dehydrogenase / glutarate-semialdehyde dehydrogenase: gabD, DA85_15640, DA85_12390.

Further reactions
- L-Glutamate <=> Ammonia + 2-Oxoglutarate. L-Glutamate + NAD+ + H2O <=> 2-Oxoglutarate + Ammonia + NADH + H+ (R00243, EC 1.4.1.2). Catalysed by glutamate dehydrogenase: DA85_08720.
- L-Glutamate <=> Ammonia + 2-Oxoglutarate. L-Glutamate + NADP+ + H2O <=> 2-Oxoglutarate + Ammonia + NADPH + H+ (R00248, EC 1.4.1.13, 1.4.1.4). Catalysed by glutamate dehydrogenase (NADP+): DA85_01100; glutamate synthase (NADPH) large chain: DA85_10770; glutamate synthase (NADPH) small chain: gltD (DA85_10775).
- L-Glutamine + 2-Oxoglutarate => L-Glutamate. 2 L-Glutamate + NADP+ <=> L-Glutamine + 2-Oxoglutarate + NADPH + H+ (R00114, EC 1.4.1.13). Catalysed by glutamate synthase (NADPH) large chain: DA85_10770; glutamate synthase (NADPH) small chain: gltD.
- L-Glutamate => L-Glutamine. ATP + L-Glutamate + Ammonia <=> ADP + Orthophosphate + L-Glutamine (R00253, EC 6.3.1.2). Catalysed by glutamine synthetase: DA85_13970, DA85_14130, glnA (DA85_04790).
- L-Glutamine => Ammonia + L-Glutamate. L-Glutamine + H2O <=> L-Glutamate + Ammonia (R00256, EC 3.5.1.2, 6.3.5.5). Catalysed by glutaminase: DA85_12110; carbamoyl-phosphate synthase large subunit: DA85_07130; carbamoyl-phosphate synthase small subunit: DA85_07110; phosphoribosylformylglycinamidine synthase subunit PurQ / glutaminase: DA85_04000.
- L-Glutamine => Carbamoyl phosphate. 2 ATP + L-Glutamine + HCO3- + H2O <=> 2 ADP + Orthophosphate + L-Glutamate + Carbamoyl phosphate (R00575, EC 6.3.5.5). Catalysed by carbamoyl-phosphate synthase large subunit: DA85_07130; carbamoyl-phosphate synthase small subunit: DA85_07110.
- L-Glutamine => D-Glucosamine 6-phosphate. L-Glutamine + D-Fructose 6-phosphate <=> L-Glutamate + D-Glucosamine 6-phosphate (R00768, EC 2.6.1.16). Catalysed by glutamine---fructose-6-phosphate transaminase (isomerizing): DA85_13275, DA85_14840.
- L-Glutamine => 5-Phosphoribosylamine. 5-Phosphoribosylamine + Diphosphate + L-Glutamate <=> L-Glutamine + 5-Phospho-alpha-D-ribose 1-diphosphate + H2O (R01072, EC 2.4.2.14). Catalysed by amidophosphoribosyltransferase: DA85_02135.
- (S)-1-Pyrroline-5-carboxylate <=> L-Glutamate. (S)-1-Pyrroline-5-carboxylate + NAD+ + 2 H2O <=> L-Glutamate + NADH + H+ (R00707, EC 1.2.1.88). Catalysed by RHH-type transcriptional regulator, proline utilization regulon repressor / proline dehydrogenase / delta 1-pyrroline-5-carboxylate dehydrogenase: putA (DA85_13925).
- (S)-1-Pyrroline-5-carboxylate <=> L-Glutamate. (S)-1-Pyrroline-5-carboxylate + NADP+ + 2 H2O <=> L-Glutamate + NADPH + H+ (R00708, EC 1.2.1.88). Catalysed by RHH-type transcriptional regulator, proline utilization regulon repressor / proline dehydrogenase / delta 1-pyrroline-5-carboxylate dehydrogenase: putA.
- L-Aspartate <=> Oxaloacetate. L-Aspartate + 2-Oxoglutarate <=> Oxaloacetate + L-Glutamate (R00355, EC 2.6.1.1). Catalysed by aspartate aminotransferase: DA85_07165.
- L-Asparagine => L-Aspartate. L-Asparagine + H2O <=> L-Aspartate + Ammonia (R00485, EC 3.5.1.1). Catalysed by L-asparaginase: DA85_09405, DA85_09415.
- L-Aspartate => Fumarate. L-Aspartate <=> Fumarate + Ammonia (R00490, EC 4.3.1.1). Catalysed by aspartate ammonia-lyase: DA85_09395.
- L-Aspartate => N6-(1,2-Dicarboxyethyl)-AMP. GTP + IMP + L-Aspartate <=> GDP + Orthophosphate + N6-(1,2-Dicarboxyethyl)-AMP (R01135, EC 6.3.4.4). Catalysed by adenylosuccinate synthase: DA85_08105.
- N6-(1,2-Dicarboxyethyl)-AMP => Fumarate. N6-(1,2-Dicarboxyethyl)-AMP <=> Fumarate + AMP (R01083, EC 4.3.2.2). Catalysed by adenylosuccinate lyase: DA85_04035.
- L-Aspartate => N-Carbamoyl-L-aspartate. Carbamoyl phosphate + L-Aspartate <=> Orthophosphate + N-Carbamoyl-L-aspartate (R01397, EC 2.1.3.2). Catalysed by aspartate carbamoyltransferase catalytic subunit: pyrB (DA85_13365).
- L-Aspartate => N-(L-Arginino)succinate. ATP + L-Citrulline + L-Aspartate <=> AMP + Diphosphate + N-(L-Arginino)succinate (R01954, EC 6.3.4.5). Catalysed by argininosuccinate synthase: DA85_00370.
- N-(L-Arginino)succinate => Fumarate. N-(L-Arginino)succinate <=> Fumarate + L-Arginine (R01086, EC 4.3.2.1). Catalysed by argininosuccinate lyase: DA85_09515.
